EMBL GEMs Methylobacterium populi BJ001: Valine, leucine, and isoleucine metabolism
Organism: Methylobacterium populi BJ001
19 reactions and 15 genes.
The model file names no subsystems; reactions are grouped by the subsystem or pathway that their identifiers have in BiGG, VMH, KEGG or MetaCyc, so a group may be only a fragment of its pathway.

1. 3-hydroxyisobutyryl-CoA hydrolase (3HBCOAHL), EC 3.1.2.4
   H2O + (S)-3-Hydroxyisobutyryl-CoA => CoA + H+ + 3-Hydroxy-2-methylpropanoate  (cytosol)

2. 3-hydroxyisobutyrate dehydrogenase (HIBDkt), EC 1.1.1.35
   NAD+ + 3-Hydroxy-2-methylpropanoate => H+ + NADH + (S)-Methylmalonate semialdehyde  (cytosol)
   Genes: MPOP_RS13810

3. Acetolactate synthase (ACLS), EC 2.2.1.6
   H+ + 2 Pyruvate => (S)-2-Acetolactate + CO2  (cytosol)
   Genes: MPOP_RS26715 and ilvN

4. Ketol-acid reductoisomerase (2,3-dihydroxy-3-methylbutanoate) (KARA1), EC 1.1.1.86
   (R)-2,3-Dihydroxy-3-methylbutanoate + NADP+ <=> (S)-2-Acetolactate + H+ + NADPH  (cytosol)
   Genes: WP_012452298.1

5. Acyl CoA dehydrogenase  isobutyryl CoA (ACOADH2), EC 1.3.99.2
   O2 + 2 Isobutyryl-CoA => 2 H2O + 2 2-Methylprop-2-enoyl-CoA  (cytosol)
   Genes: MPOP_RS10925 or MPOP_RS24230

6. Dihydroxy-acid dehydratase (2,3-dihydroxy-3-methylbutanoate) (DHAD1), EC 4.2.1.9
   (R)-2,3-Dihydroxy-3-methylbutanoate => 3-Methyl-2-oxobutanoate + H2O  (cytosol)
   Genes: ilvD or ilvD

7. 2-isopropylmalate synthase (IPPS), EC 2.3.3.13
   3-Methyl-2-oxobutanoate + Acetyl-CoA + H2O => 3-Carboxy-3-hydroxy-4-methylpentanoate + CoA + H+  (cytosol)
   Genes: MPOP_RS13920

8. 2-isopropylmalate hydratase (IPPMIb), EC 4.2.1.33
   2-Isopropylmaleate + H2O <=> 3-Carboxy-3-hydroxy-4-methylpentanoate  (cytosol)
   Genes: leuC or (leuD and leuC)

9. Valine transaminase (VALTA), EC 2.6.1.6
   2-Oxoglutarate + L-Valine <=> 3-Methyl-2-oxobutanoate + L-Glutamate  (cytosol)
   Genes: MPOP_RS13035 or MPOP_RS21630

10. Isoleucine transaminase (ILETA), EC 2.6.1.42
   2-Oxoglutarate + L-Isoleucine <=> (S)-3-Methyl-2-oxopentanoate + L-Glutamate  (cytosol)
   Genes: MPOP_RS13035 or MPOP_RS21630

11. Leucine transaminase (LEUTA), EC 2.6.1.67
   2-Oxoglutarate + L-Leucine <=> 4-Methyl-2-oxopentanoate + L-Glutamate  (cytosol)
   Genes: MPOP_RS21630

12. Leucine transaminase (irreversible) (LEUTAi), EC 2.6.1.67
   4-Methyl-2-oxopentanoate + L-Glutamate => 2-Oxoglutarate + L-Leucine  (cytosol)
   Genes: MPOP_RS13035

13. 3-isopropylmalate dehydrogenase (IPMD), EC 1.1.1.85
   3-Carboxy-2-hydroxy-4-methylpentanoate + NAD+ => 3-Carboxy-4-methyl-2-oxopentanoate + H+ + NADH  (cytosol)
   Genes: leuB

14. 2-Oxo-4-methyl-3-carboxypentanoate decarboxylation (OMCDC), EC 1.1.1.85
   3-Carboxy-4-methyl-2-oxopentanoate + H+ => 4-Methyl-2-oxopentanoate + CO2  (cytosol)
   Genes: none (spontaneous)

15. 3-isopropylmalate dehydratase (IPPMIa), EC 4.2.1.33
   3-Carboxy-2-hydroxy-4-methylpentanoate <=> 2-Isopropylmaleate + H2O  (cytosol)
   Genes: leuC or (leuD and leuC)

16. L-threonine deaminase (THRD_L), EC 4.3.1.19
   L-Threonine => 2-Oxobutanoate + Ammonium  (cytosol)
   Genes: ilvA or MPOP_RS19780

17. 2-aceto-2-hydroxybutanoate synthase (ACHBS), EC 2.2.1.6
   2-Oxobutanoate + H+ + Pyruvate => (S)-2-Aceto-2-hydroxybutanoate + CO2  (cytosol)
   Genes: MPOP_RS26715 and ilvN

18. Ketol-acid reductoisomerase (2-Acetolactate) (KARA2), EC 1.1.1.86
   (S)-2-Aceto-2-hydroxybutanoate + H+ + NADPH <=> (R)-2,3-Dihydroxy-3-methylpentanoate + NADP+  (cytosol)
   Genes: WP_012452298.1

19. Dihydroxy-acid dehydratase (2,3-dihydroxy-3-methylpentanoate) (DHAD2), EC 4.2.1.9
   (R)-2,3-Dihydroxy-3-methylpentanoate => (S)-3-Methyl-2-oxopentanoate + H2O  (cytosol)
   Genes: ilvD or ilvD

Genes: MPOP_RS26715, ilvN, MPOP_RS10925, MPOP_RS24230, ilvD, MPOP_RS13810, MPOP_RS13035, MPOP_RS21630, leuB, leuC, leuD, MPOP_RS13920, WP_012452298.1, ilvA, MPOP_RS19780